One subsystem of SRR22360833_bin.12 (ParkinsonLab/Chicken_microbiome), a genome-scale metabolic model of an organism or community that the file does not name: 4 reactions and 2 genes.

1. Ethanol:NADP+ oxidoreductase, EC 1.1.1.2
   NADP + Ethanol <-> H+ + NADPH + Acetaldehyde  (cytosol)
   Genes: k141_72494_15860_14844

2. Glycerol:NADP+ oxidoreductase, EC 1.1.1.2
   NADP + Glycerol <-> H+ + NADPH + D-Glyceraldehyde  (cytosol)
   Genes: k141_166731_14688_15521 or k141_72494_15860_14844

3. indole-3-ethanol:NADP+ oxidoreductase, EC 1.1.1.2
   NADP + Tryptophol <-> H+ + NADPH + Indoleacetaldehyde  (cytosol)
   Genes: k141_72494_15860_14844

4. 6-Hydroxyhexanoate:NADP+ oxidoreductase, EC 1.1.1.2
   NADP + 6-Hydroxyhexanoate <-> H+ + NADPH + 6-Oxohexanoate  (cytosol)
   Genes: k141_72494_15860_14844

Genes: k141_72494_15860_14844, k141_166731_14688_15521

Subsystem: pyruvate fermentation to butanol I